Cardiolipin Biosynthesis CL(16:1(11Z)/16:1(11Z)/18:1(9Z)/20:1(11Z)) (SMP0011815, PW012673)

Organism: Saccharomyces cerevisiae
Category: Metabolic

Summary
The biosynthesis of cardiolipin (CL) begins in the endoplasmic reticulum. Glycerone phosphate interacts with an NADPH resulting in the release of NADP and glycerol 3-phosphate. Glycerol 3-phosphate reacts with glycerol-3-phosphate O-acyltransferase resulting in the release of 1-acyl-sn-glycerol 3-phosphate (lysophosphatidic acid or LysoPA). The resulting compound reacts with an acyl-CoA via lysophosphatidate acyltransferase, resulting in the release of a phosphatidic acid (PA or 1,2-diacyl-sn-glycerol 3-phosphate). Phosphatidic acid is transported to the mitochondrial outer membrane. Once in, it gets transported into the mitochondrial inner membrane. The phosphatidic acid reacts with cytidine triphosphate through a phosphatidate cytidyltransferase resulting in the release of a CDP-diacylglycerol (CDP-DG). The resulting compound reacts with a glycerol 3-phosphate through a CDP-diacylglycerol-glycerol-3-phosphate 3-phosphatidyltransferase resulting in the release of cytidine monophosphate and phosphatidylglycerophosphate (PGP). PGP reacts with phosphatidylglycerophosphatase GEP4 resulting in the release of phosphatidylglycerol (PG). PG reacts with a CDP-DG through a cardiolipin synthase resulting in the release of CL and cytidine monophosphate. Cardiolipin remodelling begins with the removal of an acyl chain to form 1-monolysocardiolipin (1-MLCL) via the lipase Cld1p. This is followed by the enzyme Taz1p transferring an acyl chain from a phospholipid (e.g. phosphatidylcholine) to reform cardiolipin.

Proteins
Glycerol-3-phosphate O-acyltransferase 2 (GPT2, P36148); Glycerol-3-phosphate O-acyltransferase 1 (SCT1, P32784); acyl-CoA:lyso-phospholipid acyltransferase (ALE1, Q08548); Probable 1-acyl-sn-glycerol-3-phosphate acyltransferase (SLC1, P33333); Lipase 4 (TGL4, P36165); Lysophosphatidic acid:oleoyl-CoA acyltransferase 1 (LOA1, Q06508); Lipase 5 (TGL5, Q12043); CDP-diacylglycerol--glycerol-3-phosphate 3-phosphatidyltransferase (PGS1, P25578); Phosphatidate cytidylyltransferase, mitochondrial (TAM41, P53230); Phosphatidylglycerophosphatase GEP4, mitochondrial (GEP4, P38812); Protein UPS1, mitochondrial (UPS1, Q05776); Mitochondrial distribution and morphology protein 34 (MDM34, P53083); Phosphatidate cytidylyltransferase (CDS1, P38221); Mitochondrial distribution and morphology protein 35 (MDM35, O60200); Maintenance of mitochondrial morphology protein 1 (MMM1, P41800); Mitochondrial distribution and morphology protein 10 (MDM10, P18409); Mitochondrial distribution and morphology protein 12 (MDM12, Q92328); Cardiolipin synthase (CMP-forming) (CRD1, Q07560); lipase Cldp1 (CENPK1137D_3078, N1P9W4); transacylase Taz1p (CENPK1137D_1833, N1NWI7)

Metabolites
(2E)-Hexadecenoyl-CoA; 1-MLCL(0:0/16:0/16:0/16:0); 1-palmitoylglycerol 3-phosphate; 2-MLCL(16:0/16:0/16:0/0:0); CDP-DG(16:1(11Z)/16:1(11Z)); CDP-DG(18:1(9Z)/20:1(11Z)); CL(16:1(11Z)/16:1(11Z)/18:1(9Z)/20:1(11Z)); Coenzyme A; Cytidine monophosphate; Cytidine triphosphate; Glycerol 3-phosphate; Glycerone phosphate; Hydrogen Ion; NADP; NADPH; PA(16:1(11Z)/16:1(11Z)); PG(16:1(11Z)/16:1(11Z)); PGP(16:1(11Z)/16:1(11Z)); Palmityl-CoA; Phosphate; Pyrophosphate; Water

Reactions
1. Hydrogen Ion + Glycerone phosphate + NADPH => NADP + Glycerol 3-phosphate
2. (2E)-Hexadecenoyl-CoA + Glycerol 3-phosphate => Coenzyme A + 1-palmitoylglycerol 3-phosphate; catalysed by Glycerol-3-phosphate O-acyltransferase (GPT2, SCT1)
3. Palmityl-CoA + 1-palmitoylglycerol 3-phosphate => Coenzyme A + PA(16:1(11Z)/16:1(11Z)); catalysed by oleoyl-CoA: lysophosphatidate acyltransferase (LOA1, ALE1, TGL4, SLC1, TGL5)
4. Transport: PA(16:1(11Z)/16:1(11Z)) [Mitochondrial Outer Membrane] => PA(16:1(11Z)/16:1(11Z)) [Inner Membrane]; transporter: Ups1/Mdm35p heterodimer (UPS1, MDM35)
5. Transport: PA(16:1(11Z)/16:1(11Z)) [Endoplasmic Reticulum] => PA(16:1(11Z)/16:1(11Z)) [Mitochondrial Outer Membrane]; transporter: ERMES COMPLEX (MMM1, MDM12, MDM10, MDM34)
6. Cytidine triphosphate + Hydrogen Ion + PA(16:1(11Z)/16:1(11Z)) => CDP-DG(16:1(11Z)/16:1(11Z)) + Pyrophosphate; catalysed by Phosphatidate cytidylyltransferase (CDS1, TAM41); EC 2.7.7.41
7. CDP-DG(16:1(11Z)/16:1(11Z)) + Glycerol 3-phosphate => Cytidine monophosphate + Hydrogen Ion + PGP(16:1(11Z)/16:1(11Z)); catalysed by CDP-diacylglycerol--glycerol-3-phosphate 3-phosphatidyltransferase (PGS1); EC 2.7.8.5
8. Water + PGP(16:1(11Z)/16:1(11Z)) => PG(16:1(11Z)/16:1(11Z)) + Phosphate; catalysed by Phosphatidylglycerophosphatase GEP4, mitochondrial (GEP4); EC 3.1.3.27
9. CDP-DG(18:1(9Z)/20:1(11Z)) + PG(16:1(11Z)/16:1(11Z)) => Cytidine monophosphate + Hydrogen Ion + CL(16:1(11Z)/16:1(11Z)/18:1(9Z)/20:1(11Z)); catalysed by Cardiolipin synthase (CMP-forming) (CRD1); EC 2.7.8.41
10. CL(16:1(11Z)/16:1(11Z)/18:1(9Z)/20:1(11Z)) => CL(16:1(11Z)/16:1(11Z)/18:1(9Z)/20:1(11Z)) (the change is not specified)
11. CL(16:1(11Z)/16:1(11Z)/18:1(9Z)/20:1(11Z)) => 1-MLCL(0:0/16:0/16:0/16:0); catalysed by lipase Cldp1 (CENPK1137D_3078)
12. 1-MLCL(0:0/16:0/16:0/16:0) => 2-MLCL(16:0/16:0/16:0/0:0)
13. 2-MLCL(16:0/16:0/16:0/0:0) => 2-MLCL(16:0/16:0/16:0/0:0) (the change is not specified)
14. 2-MLCL(16:0/16:0/16:0/0:0) => CL(16:1(11Z)/16:1(11Z)/18:1(9Z)/20:1(11Z)); catalysed by transacylase Taz1p (CENPK1137D_1833)

References
PMID 24184646